Generated by homology with MetaCyc database (JunGeng/Microbiota-D3): poly(ribitol phosphate) wall teichoic acid biosynthesis II (S. aureus)
Organism: Ligilactobacillus salivarius UCC118
6 reactions and 6 genes.

- di-trans,octa-cis-undecaprenyl phosphate + UDP-N-acetyl-alpha-D-glucosamine -> N-acetyl-alpha-D-glucosaminyldiphospho-ditrans,octacis-undecaprenol + UMP in the system. undecaprenyl-phosphate N-acetylglucosaminyl 1-phosphate transferase;UDP-N-acetylglucosaminemdashundecaprenyl-phosphate N-acetylglucosaminephosphotransferase (EC 2.7.8.33), encoded by YP_536099.1.
- N-acetyl-alpha-D-glucosaminyldiphospho-ditrans,octacis-undecaprenol + UDP-N-acetyl-alpha-D-mannosamine -> ManNAc-GlcNAc-PP-undecaprenol + H+ + UDP in the system. N-acetylglucosaminyldiphosphoundecaprenol N-acetyl-beta-D-mannosaminyltransferase;UDP-N-acetylmannosamine transferase (EC 2.4.1.187), encoded by YP_536152.1.
- NADPH + H+ + D-ribulose 5-phosphate -> D-ribitol 5-phosphate + NADP+ in the system. ribitol-5-phosphate 1-dehydrogenase (EC 1.1.1.405), encoded by YP_536840.1.
- UDP-N-acetyl-alpha-D-glucosamine <-> UDP-N-acetyl-alpha-D-mannosamine in the system. UDP-N-acetylglucosamine 2-epimerase;UDP-N-acetyl glucosamine 2-epimerase (EC 5.1.3.14), encoded by YP_536166.1.
- D-Ala-DltC + L-1-PHOSPHATIDYL-GLYCEROL -> 1-Phosphatidyl-2-O-D-Ala-Glycerol + ACP in the system. D-alanine carrier protein:PG D-alanyltransferase, encoded by YP_535782.1.
- ATP + D-alanine + ACP -> AMP + D-Ala-DltC + diphosphate in the system. D-alanine--[D-alanyl carrier protein] ligase;D-alanine--[D-alanine carrier protein] ligase (EC 6.2.1.54), encoded by YP_535785.1.

Genes: YP_536099.1, YP_535782.1, YP_535785.1, YP_536840.1, YP_536166.1, YP_536152.1